A KEGG organism pathway
Organism: Campylobacter fetus subsp. venerealis 97/608 (Prokaryotes > Bacteria > Campylobacterota > Campylobacter)
Genes are placed on KEGG's reference pathway by orthology. The organism may not use every step.

## Reaction sequence 1
1) GTP => Formamidopyrimidine nucleoside triphosphate. GTP + H2O <=> Formamidopyrimidine nucleoside triphosphate (R00428, EC 3.5.4.16). Catalysed by GTP cyclohydrolase IA: folE (CFV97608_1820); GTP cyclohydrolase I: CFV97608_1101.
2) Formamidopyrimidine nucleoside triphosphate => 2,5-Diaminopyrimidine nucleoside triphosphate. Formamidopyrimidine nucleoside triphosphate + H2O <=> 2,5-Diaminopyrimidine nucleoside triphosphate + Formate (R05046, EC 3.5.4.16). Catalysed by GTP cyclohydrolase IA: folE; GTP cyclohydrolase I: CFV97608_1101.
3) 2,5-Diaminopyrimidine nucleoside triphosphate <=> 2,5-Diamino-6-(5'-triphosphoryl-3',4'-trihydroxy-2'-oxopentyl)-amino-4-oxopyrimidine (R05048, EC 3.5.4.16). Catalysed by GTP cyclohydrolase IA: folE; GTP cyclohydrolase I: CFV97608_1101.
4) 2,5-Diamino-6-(5'-triphosphoryl-3',4'-trihydroxy-2'-oxopentyl)-amino-4-oxopyrimidine => 7,8-Dihydroneopterin 3'-triphosphate. 7,8-Dihydroneopterin 3'-triphosphate + H2O <=> 2,5-Diamino-6-(5'-triphosphoryl-3',4'-trihydroxy-2'-oxopentyl)-amino-4-oxopyrimidine (R04639, EC 3.5.4.16). Catalysed by GTP cyclohydrolase IA: folE; GTP cyclohydrolase I: CFV97608_1101.
5) 7,8-Dihydroneopterin 3'-triphosphate => 6-Carboxy-5,6,7,8-tetrahydropterin. 7,8-Dihydroneopterin 3'-triphosphate + H2O <=> 6-Carboxy-5,6,7,8-tetrahydropterin + Acetaldehyde + Triphosphate (R09959, EC 4.1.2.50). Catalysed by 6-pyruvoyltetrahydropterin/6-carboxytetrahydropterin synthase: queD (CFV97608_0226).
6) 6-Carboxy-5,6,7,8-tetrahydropterin => 7-Carboxy-7-carbaguanine. 6-Carboxy-5,6,7,8-tetrahydropterin <=> 7-Carboxy-7-carbaguanine + Ammonia (R10002, EC 4.3.99.3). Catalysed by 7-carboxy-7-deazaguanine synthase: queE (CFV97608_0224).
7) 7-Carboxy-7-carbaguanine => 7-Cyano-7-carbaguanine. 2 ATP + Ammonia + 7-Carboxy-7-carbaguanine <=> 2 AMP + 2 Diphosphate + 7-Cyano-7-carbaguanine (R09978, EC 6.3.4.20). Catalysed by 7-cyano-7-deazaguanine synthase: queC (CFV97608_0105).
8) 7-Cyano-7-carbaguanine => 7-Aminomethyl-7-carbaguanine. 7-Aminomethyl-7-carbaguanine + 2 NADP+ <=> 7-Cyano-7-carbaguanine + 2 NADPH + 2 H+ (R07605, EC 1.7.1.13). Catalysed by 7-cyano-7-deazaguanine reductase: queF (CFV97608_0005).

## Reaction sequence 2
1) GTP => (8S)-3',8-Cyclo-7,8-dihydroguanosine 5'-triphosphate. GTP + S-Adenosyl-L-methionine + Reduced acceptor <=> (8S)-3',8-Cyclo-7,8-dihydroguanosine 5'-triphosphate + 5'-Deoxyadenosine + L-Methionine + Acceptor (R09394, EC 4.1.99.22). Catalysed by GTP 3',8-cyclase: moaA (CFV97608_0223).
2) (8S)-3',8-Cyclo-7,8-dihydroguanosine 5'-triphosphate => Precursor Z. (8S)-3',8-Cyclo-7,8-dihydroguanosine 5'-triphosphate + H2O <=> Precursor Z + Diphosphate (R11372, EC 4.6.1.17). Catalysed by cyclic pyranopterin monophosphate synthase: moaC (CFV97608_0145).
3) Precursor Z => Molybdopterin. Precursor Z + 2 Thiocarboxy-[sulfur-carrier protein] <=> Molybdopterin + 2 Sulfur-carrier protein (R09395, EC 2.8.1.12). Catalysed by molybdopterin synthase catalytic subunit: moaE (CFV97608_0195).
4) Molybdopterin => Adenylated molybdopterin. ATP + Molybdopterin <=> Diphosphate + Adenylated molybdopterin (R09726, EC 2.7.7.75). Catalysed by molybdopterin adenylyltransferase: mogA (CFV97608_0923).
5) Adenylated molybdopterin => Molybdoenzyme molybdenum cofactor. Adenylated molybdopterin + Molybdate <=> Molybdoenzyme molybdenum cofactor + AMP + H2O (R09735, EC 2.10.1.1). Catalysed by molybdopterin molybdotransferase: moeA2 (CFV97608_0192), moeA1 (CFV97608_0952).

## Further reactions
* 6-(Hydroxymethyl)-7,8-dihydropterin => 6-Hydroxymethyl-7,8-dihydropterin diphosphate. ATP + 6-(Hydroxymethyl)-7,8-dihydropterin <=> AMP + 6-Hydroxymethyl-7,8-dihydropterin diphosphate (R03503, EC 2.7.6.3). Catalysed by 2-amino-4-hydroxy-6-hydroxymethyldihydropteridine diphosphokinase: folK (CFV97608_1641).
* 6-(Hydroxymethyl)-7,8-dihydropterin => Dihydropteroate. 6-(Hydroxymethyl)-7,8-dihydropterin + 4-Aminobenzoate <=> Dihydropteroate + H2O (R03066, EC 2.5.1.15). Catalysed by dihydropteroate synthase: folP (CFV97608_1165).
* 6-Hydroxymethyl-7,8-dihydropterin diphosphate => Dihydropteroate. 6-Hydroxymethyl-7,8-dihydropterin diphosphate + 4-Aminobenzoate <=> Diphosphate + Dihydropteroate (R03067, EC 2.5.1.15). Catalysed by dihydropteroate synthase: folP.
* Dihydropteroate => Dihydrofolate. ATP + Dihydropteroate + L-Glutamate <=> ADP + Orthophosphate + Dihydrofolate (R02237, EC 6.3.2.12, 6.3.2.17). Catalysed by dihydrofolate synthase / folylpolyglutamate synthase: folC (CFV97608_0799).
* GTP => 2,5-Diamino-6-(5-phospho-D-ribosylamino)pyrimidin-4(3H)-one. GTP + 4 H2O <=> Formate + 2,5-Diamino-6-(5-phospho-D-ribosylamino)pyrimidin-4(3H)-one + 2 Orthophosphate (R00425, EC 3.5.4.25). Catalysed by GTP cyclohydrolase II: ribA (CFV97608_1709); 3,4-dihydroxy 2-butanone 4-phosphate synthase / GTP cyclohydrolase II: ribAB (CFV97608_1056).
* 7,8-Dihydroneopterin 3'-triphosphate => 6-Pyruvoyltetrahydropterin. 7,8-Dihydroneopterin 3'-triphosphate <=> 6-Pyruvoyltetrahydropterin + Triphosphate (R04286, EC 4.2.3.12). Catalysed by 6-pyruvoyltetrahydropterin/6-carboxytetrahydropterin synthase: queD.
* Tetrahydrofolate <=> THF-L-glutamate. ATP + Tetrahydrofolate + L-Glutamate <=> ADP + Orthophosphate + THF-L-glutamate (R00942, EC 6.3.2.17). Catalysed by dihydrofolate synthase / folylpolyglutamate synthase: folC.
* Molybdoenzyme molybdenum cofactor => Guanylyl molybdenum cofactor. Molybdoenzyme molybdenum cofactor + GTP <=> Guanylyl molybdenum cofactor + Diphosphate (R11581, EC 2.7.7.77). Catalysed by molybdenum cofactor guanylyltransferase: mobA (CFV97608_0199).
* Chorismate => 4-Amino-4-deoxychorismate. Chorismate + L-Glutamine <=> 4-Amino-4-deoxychorismate + L-Glutamate (R01716, EC 2.6.1.85). Catalysed by para-aminobenzoate synthetase component I: pabB (CFV97608_1152).
* 4-Amino-4-deoxychorismate => 4-Aminobenzoate. 4-Amino-4-deoxychorismate <=> 4-Aminobenzoate + Pyruvate (R05553, EC 4.1.3.38). Catalysed by 4-amino-4-deoxychorismate lyase: CFV97608_1153.
* THF-polyglutamate <=> THF-polyglutamate. ATP + THF-polyglutamate(n) + L-Glutamate <=> ADP + Orthophosphate + THF-polyglutamate(n+1) (R04241, EC 6.3.2.17). Catalysed by dihydrofolate synthase / folylpolyglutamate synthase: folC.

This pathway is Folate biosynthesis - Campylobacter fetus subsp. venerealis 97/608.
KEGG pathway cfx00790
Class: Metabolism > Metabolism of cofactors and vitamins

## Modules complete in this genome
* Molybdenum cofactor biosynthesis, GTP => molybdenum cofactor (M00880)
* PreQ1 biosynthesis, GTP => 7-Aminomethyl-7-deazaguanine (M00988)
